De Novo Triacylglycerol Biosynthesis TG(20:0/20:0/22:0) (SMP0091464, PW092484)

Organism: Rattus norvegicus
Category: Metabolite Pathway / Metabolic
Propagated by homology from SMP0018955

Description:
A triglyceride (TG, triacylglycerol, TAG, or triacylglyceride) is an ester derived from glycerol and three fatty acids. Triglycerides are the main constituents of body fat in humans and other animals, as well as vegetable fat. They are also present in the blood to enable the bidirectional transference of adipose fat and blood glucose from the liver, and are a major component of human skin oils (Wikipedia). De novo biosynthesis of triglycerides is also known as the phosphatidic acid pathway, and it is mainly associated with the liver and adipose tissue. All membrane-localized enzymes are coloured dark green in the image. First, dihydroxyacetone phosphate (or glycerone phosphate) from glycolysis is used by the cytosolic enzyme glycerol-3-phosphate dehydrogenase [NAD(+)] to synthesize sn-glycerol 3-phosphate. Second, the mitochondrial outer membrane enzyme glycerol-3-phosphate acyltransferase esterifies an acyl-group to the sn-1 position of sn-glycerol 3-phosphate to form 1-acyl-sn-glycerol 3-phosphate (lysophosphatidic acid or LPA). The next three steps are localized to the endoplasmic reticulum membrane. The enzyme 1-acyl-sn-glycerol-3-phosphate acyltransferase converts LPA into phosphatidic acid (1,2-diacyl-sn-glycerol 3-phosphate) by esterifying an acyl-group to the sn-2 position of the glycerol backbone. Next, magnesium-dependent phosphatidate phosphatase catalyzes the conversion of phosphatidic acid into diacylglycerol. Last, the enzyme diacylglycerol O-acyltransferase synthesizes triacylglycerol from diacylglycerol and a fatty acyl-CoA.

Steps:
1. NADH + Dihydroxyacetone phosphate + Hydrogen Ion => NAD + Glycerol 3-phosphate; catalyst: Glycerol-3-phosphate dehydrogenase [NAD(+)], cytoplasmic (Gpd1l)
2. Eicosanoyl-CoA + Glycerol 3-phosphate => Coenzyme A + LPA(20:0/0:0); catalyst: Glycerol-3-phosphate acyltransferase 2, mitochondrial (Gpat2)
3. Transport: LPA(20:0/0:0) [Mitochondrial Outer Membrane] => LPA(20:0/0:0) [Endoplasmic Reticulum Membrane]
4. Eicosanoyl-CoA + LPA(20:0/0:0) => Coenzyme A + PA(20:0/20:0); catalyst: 1-acylglycerol-3-phosphate O-acyltransferase 1
5. Water + PA(20:0/20:0) => DG(20:0/20:0/0:0) + Phosphate; catalyst: Lipin 2
6. Docosanoyl-CoA + DG(20:0/20:0/0:0) => Coenzyme A + TG(20:0/20:0/22:0); catalyst: Diacylglycerol O-acyltransferase (Dgat1)

Linked pathways:
Glycolysis via Dihydroxyacetone phosphate

Proteins:
Glycerol-3-phosphate dehydrogenase [NAD(+)] (Gpd1l, D3ZAP9); Glycerol-3-phosphate acyltransferase 2, mitochondrial (Gpat2, D3ZI76); 1-acylglycerol-3-phosphate O-acyltransferase 1; Lipin 2; Diacylglycerol O-acyltransferase 1 (Dgat1, Q9ERM3)

Metabolites:
Coenzyme A; DG(20:0/20:0/0:0); Dihydroxyacetone phosphate; Docosanoyl-CoA; Eicosanoyl-CoA; Glycerol 3-phosphate; Hydrogen Ion; LPA(20:0/0:0); NAD; NADH; PA(20:0/20:0); Phosphate; TG(20:0/20:0/22:0); Water

References:
PMID 15057822, PMID 22673903